Gut microbiome atlas model msp_0379: genome-scale metabolic model of Merdimonas faecis (metagenomic species pangenome msp_0379)
An automatically built model of a metagenomic species pangenome from the Human Gut Microbiome Atlas. It has no gene rules.

The model has 1469 reactions, 1474 metabolites and 0 genes. Metabolites by compartment: cytosol 1326, boundary 147, extracellularC 1.
The model file names no subsystems; reactions are grouped by the subsystem or pathway that their identifiers have in BiGG, VMH, KEGG or MetaCyc, so a group may be only a fragment of its pathway.

Subsystems (reactions, genes):
- Reactions with no subsystem: 412, 0
- Transport: 158, 0
- Exchange and demand reactions: 138, 0
- Purine metabolism: 50, 0
- Fatty acid biosynthesis: 37, 0
- Porphyrin and chlorophyll metabolism: 35, 0
- Pyrimidine metabolism: 35, 0
- Arginine and proline metabolism: 28, 0
- Glycine, serine and threonine metabolism: 22, 0
- Galactose metabolism: 22, 0
- Cysteine and methionine metabolism: 20, 0
- Glycolysis / Gluconeogenesis: 19, 0
- Aminoacyl-tRNA biosynthesis: 18, 0
- Starch and sucrose metabolism: 15, 0
- Alanine, aspartate and glutamate metabolism: 15, 0
- Lysine biosynthesis: 15, 0
- Pentose phosphate pathway: 15, 0
- Pentose and glucuronate interconversions: 14, 0
- Phenylalanine, tyrosine and tryptophan biosynthesis: 14, 0
- Valine, leucine and isoleucine biosynthesis: 14, 0
- Terpenoid backbone biosynthesis: 14, 0
- One carbon pool by folate: 13, 0
- Pantothenate and CoA biosynthesis: 12, 0
- Glycerolipid metabolism: 12, 0
- Nicotinate and nicotinamide metabolism: 11, 0
- Amino sugar and nucleotide sugar metabolism: 10, 0
- Riboflavin metabolism: 10, 0
- Pyruvate metabolism: 10, 0
- Folate biosynthesis: 10, 0
- Histidine metabolism: 10, 0
- Drug metabolism - other enzymes: 10, 0
- Thiamine metabolism: 9, 0
- Butanoate metabolism: 9, 0
- Methane metabolism: 8, 0
- Vitamin B6 metabolism: 8, 0
- Glyoxylate and dicarboxylate metabolism: 8, 0
- Tryptophan metabolism: 8, 0
- Fructose and mannose metabolism: 8, 0
- Propanoate metabolism: 8, 0
- Peptidoglycan biosynthesis: 8, 0
- Chloroalkane and chloroalkene degradation: 8, 0
- Phenylalanine metabolism: 7, 0
- Citrate cycle (TCA cycle): 6, 0
- Streptomycin biosynthesis: 6, 0
- Lysine degradation: 6, 0
- Biosynthesis of unsaturated fatty acids: 6, 0
- Valine, leucine and isoleucine degradation: 5, 0
- Sphingolipid metabolism: 5, 0
- Primary bile acid biosynthesis: 5, 0
- Selenocompound metabolism: 5, 0
- Nitrogen metabolism: 4, 0
- D-Glutamine and D-glutamate metabolism: 4, 0
- D-Alanine metabolism: 4, 0
- Tyrosine metabolism: 4, 0
- Glycerophospholipid metabolism: 4, 0
- Benzoate degradation: 4, 0
- Chlorocyclohexane and chlorobenzene degradation: 4, 0
- Glutathione metabolism: 3, 0
- Sulfur metabolism: 3, 0
- Phosphonate and phosphinate metabolism: 3, 0
- D-Arginine and D-ornithine metabolism: 3, 0
- Drug metabolism - cytochrome P450: 3, 0
- Taurine and hypotaurine metabolism: 2, 0
- Carbon fixation in photosynthetic organisms: 2, 0
- Biotin metabolism: 2, 0
- Inositol phosphate metabolism: 2, 0
- Synthesis and degradation of ketone bodies: 2, 0
- L-idonate degradation: 2, 0
- Cyanoamino acid metabolism: 2, 0
- Ascorbate and aldarate metabolism: 2, 0
- Caprolactam degradation: 2, 0
- Phenylpropanoid biosynthesis: 2, 0
- Limonene and pinene degradation: 2, 0
- Naphthalene degradation: 2, 0
- Metabolism of xenobiotics by cytochrome P450: 2, 0
- adenosylcobalamin biosynthesis II (aerobic): 2, 0
- Fatty Acid Degradation: 2, 0
- (aminomethyl)phosphonate degradation: 1, 0
- pyruvate fermentation to acetate and lactate I: 1, 0
- superoxide radicals degradation: 1, 0
- glucose and glucose-1-phosphate degradation: 1, 0
- superpathway of chorismate metabolism: 1, 0
- S-methyl-5-thio-alpha-D-ribose 1-phosphate degradation II: 1, 0
- Ubiquinone and other terpenoid-quinone biosynthesis: 1, 0
- beta-Alanine metabolism: 1, 0
- beta-alanine biosynthesis II: 1, 0
- Fatty acid elongation: 1, 0
- succinoglycan biosynthesis: 1, 0
- sedoheptulose bisphosphate bypass: 1, 0
- Retinol metabolism: 1, 0
- L-lysine biosynthesis I: 1, 0
- glycocholate metabolism (bacteria): 1, 0
- methylglyoxal degradation VI: 1, 0
- superpathway of seleno-compound metabolism: 1, 0
- lactose degradation II: 1, 0
- Styrene degradation: 1, 0
- poly(ribitol phosphate) wall teichoic acid biosynthesis I (B. subtilis): 1, 0
- Xylene degradation: 1, 0
- Biosynthesis of ansamycins: 1, 0
- Biosynthesis of vancomycin group antibiotics: 1, 0
- Bisphenol degradation: 1, 0
- oxalate degradation II: 1, 0
- long-chain fatty acid activation: 1, 0
- N-Glycan biosynthesis: 1, 0
- S-adenosyl-L-methionine cycle I: 1, 0
- Ether lipid metabolism: 1, 0
- Glycosphingolipid biosynthesis - ganglio series: 1, 0
- Penicillin and cephalosporin biosynthesis: 1, 0
- UREA CYCLE: 1, 0
- vancomycin resistance I: 1, 0
- Lipoic acid metabolism: 1, 0
- superpathway of cytosolic glycolysis (plants), pyruvate dehydrogenase and TCA cycle: 1, 0
- superpathway of fatty acid biosynthesis II (plant): 1, 0
- superpathway of branched chain amino acid biosynthesis: 1, 0
- spermine and spermidine degradation I: 1, 0
- superpathway of phospholipid biosynthesis I (bacteria): 1, 0
- fructoselysine and psicoselysine degradation: 1, 0
- Flavone and flavonol biosynthesis: 1, 0
- sulfide oxidation III (persulfide dioxygenase): 1, 0
- ketogluconate metabolism: 1, 0
- ATP biosynthesis: 1, 0
- L-leucine degradation I: 1, 0

Biomass reaction Biomass_Bacteria: 54.613 H2O + 59.98 ATP + 0.001787 NAD + 4.5e-05 NADH + 0.000335 NADPH + 0.000112 NADP + 0.000168 CoA + 0.01128 NH3 + 0.000223 FAD + 0.000223 Pyridoxal phosphate + 0.000223 S-Adenosyl-L-methionine + 0.000279 Acetyl-CoA + 0.2557 L-Glutamate + 0.000223 Heme + 0.003008 Mn2+ + 0.5953 Glycine + 0.003008 Zn2+ + 0.4991 L-Alanine + 0.2091 GTP + 0.3334 L-Lysine + 0.2342 L-Aspartate + 0.000223 GSH + 0.00376 Sulfate + 0.2874 L-Arginine + 0.1298 CTP + 0.2557 L-Glutamine + 0.2097 L-Serine + 0.000223 TPP + 0.003008 Cu2+ + 0.1493 L-Methionine + 0.1401 UTP + 0.004512 Ca2+ + 0.05523 L-Tryptophan + 0.18 L-Phenylalanine + 0.134 L-Tyrosine + 3.1e-05 Malonyl-CoA + 9.8e-05 Succinyl-CoA + 0.08899 L-Cysteine + 0.000223 Tetrahydrofolate + 0.004512 Cl- + 0.4378 L-Leucine + 0.02481 dATP + 0.03327 Putrescine + 0.0921 L-Histidine + 0.000223 5-10-Methylenetetrahydrofolate + 0.2148 L-Proline + 0.2342 L-Asparagine + 0.003008 Co2+ + 0.4119 L-Valine + 0.2465 L-Threonine + 0.000223 10-Formyltetrahydrofolate + 0.000223 Chorismate + 0.000223 Riboflavin + 0.02561 dGTP + 0.007519 Mg + 0.006744 Spermidine + 0.2823 L-Isoleucine + 0.000223 5-Methyltetrahydrofolate + 0.02561 dCTP + 0.02481 TTP + 0.000223 Siroheme + 5.5e-05 Bactoprenyl diphosphate + 0.006767 Fe2+ + 0.006767 fe3 + 0.001345 two linked disacharide tripeptide murein units (uncrosslinked, middle of chain) + 0.000605 two disacharide linked murein units, tripeptide crosslinked tetrapeptide (A2pm->D-ala) (middle of chain) + 0.005381 two linked disacharide tetrapeptide murein units (uncrosslinked, middle of chain) + 0.005448 two disacharide linked murein units, tetrapeptide corsslinked tetrapeptide (A2pm->D-ala) (middle of chain) + 0.000673 three disacharide linked murein units (tetrapeptide crosslinked tetrapeptide (A2pm->D-ala) & tetrapeptide corsslinked tetrapeptide (A2pm->D-ala)) (middle of chain) => 59.81 ADP + 58.8062 Phosphate + 0.7498 PPi + 59.81 H+ + Biomass